Cardiolipin Biosynthesis CL(i-12:0/i-13:0/22:0/a-25:0) (SMP0495680)

Organism: Mus musculus
Category: Metabolite Pathway / Metabolic

Reactions among these elements:
1. Dihydroxyacetone phosphate + NADH => Glycerol 3-phosphate + NAD; enzyme: Glycerol-3-phosphate dehydrogenase [NAD(+)], cytoplasmic (Gpd1)
2. Isododecanoyl-CoA + Glycerol 3-phosphate => Coenzyme A + LysoPA(i-12:0/0:0); enzyme: Glycerol-3-phosphate acyltransferase
3. LysoPA(i-12:0/0:0) + Isotridecanoyl-CoA => PA(i-12:0/i-13:0) + Coenzyme A; enzyme: 1-Acyl-sn-glycerol-3-phosphate acyltransferase epsilon
4. Cytidine triphosphate + PA(i-12:0/i-13:0) => Pyrophosphate + CDP-DG(i-12:0/i-13:0); enzyme: Phosphatidate cytidylyltransferase 2
5. CDP-DG(i-12:0/i-13:0) + Glycerol 3-phosphate => PGP(i-12:0/i-13:0) + Cytidine monophosphate; enzyme: CDP-diacylglycerol--glycerol-3-phosphate 3-phosphatidyltransferase, mitochondrial

Proteins:
Glycerol-3-phosphate dehydrogenase [NAD(+)], cytoplasmic (Gpd1, P13707); Glycerol-3-phosphate dehydrogenase [NAD(+)], cytoplasmic (Gpd1, Q5DTS5); 1-Acyl-sn-glycerol-3-phosphate acyltransferase epsilon (Agpat5, Q9D1E8); 1-acyl-sn-glycerol-3-phosphate acyltransferase epsilon (Agpat5, Q8CGN6); Phosphatidate cytidylyltransferase 2 (Cds2, Q99L43); Phosphatidate cytidylyltransferase 2 (Cds2, Q6NSU1); CDP-diacylglycerol--glycerol-3-phosphate 3-phosphatidyltransferase, mitochondrial (Pgs1, Q8BHF7); CDP-diacylglycerol--glycerol-3-phosphate 3-phosphatidyltransferase, mitochondrial (Pgs1, Q8R4R7); Phosphatidylglycerophosphatase and protein-tyrosine phosphatase 1 (Ptpmt1, Q66GT5); Phosphatidylglycerophosphatase and protein-tyrosine phosphatase 1 (Ptpmt1, Q9D622); Glycerol-3-phosphate acyltransferase; Cardiolipin synthase

Genes in the diagram:
Gpam, Crls1

Metabolites:
CDP-DG(i-12:0/i-13:0); Coenzyme A; Cytidine monophosphate; Cytidine triphosphate; Dihydroxyacetone phosphate; Glycerol 3-phosphate; Hydrogen Ion; Isododecanoyl-CoA; Isotridecanoyl-CoA; LysoPA(i-12:0/0:0); NAD; NADH; PA(i-12:0/i-13:0); PG(16:0/16:0); PGP(i-12:0/i-13:0); Phosphate; Pyrophosphate; Water

Summary:
Cardiolipin (CL) is an important component of the inner mitochondrial membrane where it constitutes about 20% of the total lipid composition. It is essential for the optimal function of numerous enzymes that are involved in mitochondrial energy metabolism (Wikipedia). Cardiolipin biosynthesis occurs mainly in the mitochondria, but there also exists an alternative synthesis route for CDP-diacylglycerol that takes place in the endoplasmic reticulum. This second route may supplement this pathway. All membrane-localized enzymes are coloured dark green in the image. First, dihydroxyacetone phosphate (or glycerone phosphate) from glycolysis is used by the cytosolic enzyme glycerol-3-phosphate dehydrogenase [NAD(+)] to synthesize sn-glycerol 3-phosphate. Second, the mitochondrial outer membrane enzyme glycerol-3-phosphate acyltransferase esterifies an acyl-group to the sn-1 position of sn-glycerol 3-phosphate to form 1-acyl-sn-glycerol 3-phosphate (lysophosphatidic acid or LPA). Third, the enzyme 1-acyl-sn-glycerol-3-phosphate acyltransferase converts LPA into phosphatidic acid (PA or 1,2-diacyl-sn-glycerol 3-phosphate) by esterifying an acyl-group to the sn-2 position of the glycerol backbone. PA is then transferred to the inner mitochondrial membrane to continue cardiolipin synthesis. Fourth, magnesium-dependent phosphatidate cytidylyltransferase catalyzes the conversion of PA into CDP-diacylglycerol. Fifth, CDP-diacylglycerol--glycerol-3-phosphate 3-phosphatidyltransferase synthesizes phosphatidylglycerophosphate (PGP). Sixth, phosphatidylglycerophosphatase and protein-tyrosine phosphatase dephosphorylates PGP to form phosphatidylglycerol (PG). Last, cardiolipin synthase catalyzes the synthesis of cardiolipin by transferring a phosphatidyl group from a second CDP-diacylglycerol to PG. It requires a divalent metal cation cofactor.

References:
PMID 3027100, PMID 3755721, PMID 3015943, PMID 1721057, PMID 16682971, PMID 16141072